Flavonoid, isoflavonoid, and polyphenol metabolism in Helicobacter pylori 52
Subsystem of AGORA2 Helicobacter pylori 52, a genome-scale metabolic model of Helicobacter pylori 52, version 2.01. It holds 13 reactions and 8 genes.
Reactions are grouped by the subsystem they have in other AGORA2 strains.

1. Gamma-Coniceine reductase (GCNCNR)
   gamma-Coniceine + Nicotinamide adenine dinucleotide phosphate - reduced <-> Coniine + Nicotinamide adenine dinucleotide phosphate  (cytoplasm)
   Genes: WP_001169369.1

2. hydroxycinnamoyl-CoA:anthocyanidin 3,5-diglucoside 5-O-glucoside-6-O-hydroxycinnamoyltransferase (HCCOAHCLT)
   Caffeoyl-CoA + Pelargonidin 3,5-di-beta-D-glucoside <-> Coenzyme A + proton + Pelargonidin 3-glucoside 5-caffeoylglucoside  (cytoplasm)
   Genes: HPKB_RS03390

3. hydroxycinnamoyl-CoA:anthocyanidin 3,5-diglucoside 5-O-glucoside-6-O-hydroxycinnamoyltransferase (HCCOAHCMLT)
   Caffeoyl-CoA + Delphinidin 3,5-diglucoside <-> Coenzyme A + Delphinidin 3-glucoside 5-caffoyl-glucoside + proton  (cytoplasm)
   Genes: HPKB_RS03390

4. hydroxycinnamoyl-CoA:anthocyanidin 3,5-diglucoside 5-O-glucoside-6-O-hydroxycinnamoyltransferase (HCCOAHCT)
   4-coumaroyl-CoA(4-) + Pelargonidin 3,5-di-beta-D-glucoside <-> Pelargonidin 3-O-beta-D-glucoside 5-O-(6-coumaroyl-beta-D-glucoside) + Coenzyme A  (cytoplasm)
   Genes: HPKB_RS03390

5. hydroxycinnamoyl-CoA:anthocyanidin 3,5-diglucoside 5-O-glucoside-6-O-hydroxycinnamoyltransferase (HCLCOAHCT)
   4-coumaroyl-CoA(4-) + Delphinidin 3,5-diglucoside <-> Delphinidin 3-O-beta-D-glucoside 5-O-(6-coumaroyl-beta-D-glucoside) + Coenzyme A  (cytoplasm)
   Genes: HPKB_RS03390

6. hydroxycinnamoyl-CoA:anthocyanidin 3,5-diglucoside 5-O-glucoside-6-O-hydroxycinnamoyltransferase (HCMLCOAHCLT)
   Caffeoyl-CoA + Cyanin <-> Cyanidin 3-glucoside 5-caffeoylglucoside + Coenzyme A + proton  (cytoplasm)
   Genes: HPKB_RS03390

7. hydroxycinnamoyl-CoA:anthocyanidin 3,5-diglucoside 5-O-glucoside-6-O-hydroxycinnamoyltransferase (HCMLCOAHCT)
   4-coumaroyl-CoA(4-) + Cyanin <-> Cyanidin 3-O-beta-D-glucoside 5-O-(6-coumaroyl-beta-D-glucoside) + Coenzyme A  (cytoplasm)
   Genes: HPKB_RS03390

8. Malonyl-CoA:anthranilate N-malonyltransferase (MCOAMT)
   anthranilate + Malonyl-CoA <-> Coenzyme A + N-Malonylanthranilate  (cytoplasm)
   Genes: HPKB_RS03650

9. S-adenosyl-L-methionine:16-methoxy-2,3-dihydro-3-hydroxytabersonine N-methyltransferase (MDHHTMT)
   16-Methoxy-2,3-dihydro-3-hydroxytabersonine + S-Adenosyl-L-methionine <-> S-Adenosyl-L-homocysteine + Deacetoxyvindoline + proton  (cytoplasm)
   Genes: WP_000062717.1 or HPKB_RS02020

10. S-Adenosyl-L-methionine:5,7,4-trihydroxyflavone 4-O-methyltransferase (SMTHFMT)
   S-Adenosyl-L-methionine + Apigenin <-> Acacetin + S-Adenosyl-L-homocysteine + proton  (cytoplasm)
   Genes: HPKB_RS04910

11. (R)-mandelate:NAD+ 2-oxidoreductase (MNDLTOR)
   Nicotinamide adenine dinucleotide + (R)-Mandelate <-> Benzoylformate + proton + Nicotinamide adenine dinucleotide - reduced  (cytoplasm)
   Genes: WP_000860947.1 or HPKB_RS05685

12. (R)-(+)-Citronellal:NAD+ Oxidoreductase (RCTRNLOR)
   Water + Nicotinamide adenine dinucleotide + (R)-(+)-Citronellal <-> Citronellate + 2 proton + Nicotinamide adenine dinucleotide - reduced  (cytoplasm)
   Genes: WP_000860947.1 or HPKB_RS05685

13. (S)-(-)-Citronellal:NAD+ Oxidoreductase (SCTRNLOR)
   Water + Nicotinamide adenine dinucleotide + (S)-3,7-Dimethyloct-6-enal <-> Citronellate + 2 proton + Nicotinamide adenine dinucleotide - reduced  (cytoplasm)
   Genes: HPKB_RS05685 or WP_000860947.1